tetrahydrofolate biosynthesis II in Faecalibacterium taiwanense
Subsystem of faecalibacterium_taiwanense (brovolia/bacmodel), a genome-scale metabolic model of Faecalibacterium taiwanense. It holds 4 reactions and 1 gene.

reaction | equation | compartment | EC | gene rule | PMID
10-Formyltetrahydrofolate:L-glutamate ligase (ADP-forming) | ATP + L-Glutamate + 10-Formyltetrahydrofolate → Phosphate + H+ + ADP + 10-Formyl-THF-L-glutamate | cytosol | 6.3.2.12 | scaffold8_size144476_20 | -
2-amino-4-hydroxy-6-hydroxymethyl-7,8-dihydropteridine:4-aminobenzoate 2-amino-4-hydroxydihydropteridine-6-methenyltransferase | ABEE + 6-hydroxymethyl dihydropterin → H2O + Dihydropteroate | cytosol | 2.5.1.15 | - | -
7,8-dihydropteroate:L-glutamate ligase (ADP-forming) | ATP + L-Glutamate + Dihydropteroate → Phosphate + H+ + ADP + Dihydrofolate | cytosol | 6.3.2.12 | scaffold8_size144476_20 | -
2-amino-4-hydroxy-6-hydroxymethyl-7,8-dihydropteridine-diphosphate:4-aminobenzoate 2-amino-4-hydroxydihydropteridine-6-methenyltransferase | ABEE + 2-Amino-4-hydroxy-6-hydroxymethyl-7-8-dihydropteridinediphosphate → PPi + H+ + Dihydropteroate | cytosol | 2.5.1.15 | - | -